Pentose and glucuronate interconversions in an organism or community that the file does not name
Subsystem of Glutamicibacter_sp_S15_bc15_testmultiplegenomes (TheMEMOLab/SalmonMicrobialGenomeAtlas_SMGA), a genome-scale metabolic model of an organism or community that the file does not name. It holds 17 reactions and 19 genes.
The model file names no subsystems; reactions are grouped by the subsystem or pathway that their identifiers have in BiGG, VMH, KEGG or MetaCyc, so a group may be only a fragment of its pathway.

- H2O + Nicotinamide adenine dinucleotide phosphate + 2 5 Dioxopentanoate -> 2 H+ + Nicotinamide adenine dinucleotide phosphate - reduced + 2-Oxoglutarate in the cytosol. 2 5 dioxopentanoate NADP plus 5 oxidoreductase (EC 1.2.1.26, 1.2.1.3), encoded by Glutamicibacter_sp._S15_bc15__testmultiplegenomes.RAST.CDS.79 or Glutamicibacter_sp._S15_bc15__testmultiplegenomes.RAST.CDS.3729.
- UTP + D-Glucose 1-phosphate -> Diphosphate + UDPglucose in the cytosol. UTP alpha D glucose 1 phosphate uridylyltransferase (EC 2.7.7.9), encoded by Glutamicibacter_sp._S15_bc15__testmultiplegenomes.RAST.CDS.2170.
- H2O + 2 Nicotinamide adenine dinucleotide + UDPglucose <-> 3 H+ + 2 Nicotinamide adenine dinucleotide - reduced + UDP-D-glucuronate in the cytosol. UDP glucose NAD plus 6 oxidoreductase (EC 1.1.1.22), encoded by Glutamicibacter_sp._S15_bc15__testmultiplegenomes.RAST.CDS.3197.
- D-Xylose <-> D-Xylulose in the cytosol. D xylose aldose ketose isomerase (EC 5.3.1.5), encoded by Glutamicibacter_sp._S15_bc15__testmultiplegenomes.RAST.CDS.739 or Glutamicibacter_sp._S15_bc15__testmultiplegenomes.RAST.CDS.738.
- ATP + D-Xylulose -> H+ + ADP + D-Xylulose 5-phosphate in the cytosol. ATP D xylulose 5 phosphotransferase (EC 2.7.1.17), encoded by Glutamicibacter_sp._S15_bc15__testmultiplegenomes.RAST.CDS.737.
- L-Ribulose 5-phosphate <-> D-Xylulose 5-phosphate in the cytosol. L ribulose 5 phosphate 4 epimerase (EC 5.1.3.4), encoded by Glutamicibacter_sp._S15_bc15__testmultiplegenomes.RAST.CDS.403.
- D-Glucuronate <-> D-Fructuronate in the cytosol. D glucuronate aldose ketose isomerase (EC 5.3.1.12), encoded by Glutamicibacter_sp._S15_bc15__testmultiplegenomes.RAST.CDS.668.
- Nicotinamide adenine dinucleotide + D-Mannonate <-> H+ + Nicotinamide adenine dinucleotide - reduced + D-Fructuronate in the cytosol. D Mannonate NAD plus 5 oxidoreductase (EC 1.1.1.57), encoded by Glutamicibacter_sp._S15_bc15__testmultiplegenomes.RAST.CDS.669.
- ATP + D-Ribulose -> H+ + ADP + D-Ribulose 5-phosphate in the cytosol. ATP D ribulose 5 phosphotransferase (EC 2.7.1.16, 2.7.1.47), encoded by Glutamicibacter_sp._S15_bc15__testmultiplegenomes.RAST.CDS.404.
- Nicotinamide adenine dinucleotide phosphate + L Arabinitol <-> H+ + Nicotinamide adenine dinucleotide phosphate - reduced + L-Arabinose in the cytosol. L Arabitol NADP plus 1 oxidoreductase (EC 1.1.1.21), encoded by Glutamicibacter_sp._S15_bc15__testmultiplegenomes.RAST.CDS.2583 or Glutamicibacter_sp._S15_bc15__testmultiplegenomes.RAST.CDS.1048 or Glutamicibacter_sp._S15_bc15__testmultiplegenomes.RAST.CDS.1417.
- L-Arabinose <-> L-Ribulose in the cytosol. L Arabinose aldose ketose isomerase (EC 5.3.1.4), encoded by Glutamicibacter_sp._S15_bc15__testmultiplegenomes.RAST.CDS.402.
- ATP + L-Ribulose -> H+ + ADP + L-Ribulose 5-phosphate in the cytosol. ATP L ribulose 5 phosphotransferase (EC 2.7.1.16), encoded by Glutamicibacter_sp._S15_bc15__testmultiplegenomes.RAST.CDS.404.
- ATP + L-Xylulose -> H+ + ADP + xu1p_L in the cytosol. ATP L xylulose 1 phosphotransferase (EC 2.7.1.5), encoded by Glutamicibacter_sp._S15_bc15__testmultiplegenomes.RAST.CDS.369.
- L-Xylulose <-> L-Lyxose in the cytosol. L lyxose aldose ketose isomerase (EC 5.3.1.-), encoded by Glutamicibacter_sp._S15_bc15__testmultiplegenomes.RAST.CDS.372.
- D-Galacturonate <-> D-Tagaturonate in the cytosol. D Galacturonate aldose ketose isomerase (EC 5.3.1.12), encoded by Glutamicibacter_sp._S15_bc15__testmultiplegenomes.RAST.CDS.668.
- D-Galacturonate <-> D-Tagaturonate in the cytosol. D Galacturonate aldose ketose isomerase (EC 5.3.1.12), encoded by Glutamicibacter_sp._S15_bc15__testmultiplegenomes.RAST.CDS.668.
- D-Mannonate -> H2O + 2-Dehydro-3-deoxy-D-gluconate in the cytosol. D mannonate hydro lyase (EC 4.2.1.8), encoded by Glutamicibacter_sp._S15_bc15__testmultiplegenomes.RAST.CDS.670 or Glutamicibacter_sp._S15_bc15__testmultiplegenomes.RAST.CDS.671.